One subsystem of HOP_62_Zielinski_2017_core (PhysiCelldFBA/dfba_sbml_models), a genome-scale metabolic model of Homo sapiens: 27 reactions and 22 genes.
The model file names no subsystems; reactions are grouped by the subsystem or pathway that their identifiers have in BiGG, VMH, KEGG or MetaCyc, so a group may be only a fragment of its pathway.

reaction | equation | compartment | EC | gene rule | PMID
3-methyl-2-oxobutanoate mitochondrial transport via proton symport | 3-Methyl-2-oxobutanoate [cytosol] + H+ [cytosol] <-> 3-Methyl-2-oxobutanoate [mitochondrion] + H+ [mitochondrion] | several | - | - | -
3-Methyl-2-oxopentanoate mitochondrial transport via proton symport | (S)-3-Methyl-2-oxopentanoate [cytosol] + H+ [cytosol] <-> (S)-3-Methyl-2-oxopentanoate [mitochondrion] + H+ [mitochondrion] | several | - | - | -
4-methyl-2-oxopentanoate mitochondrial transport  via proton symport | 4-Methyl-2-oxopentanoate [cytosol] + H+ [cytosol] <-> 4-Methyl-2-oxopentanoate [mitochondrion] + H+ [mitochondrion] | several | - | - | -
Acetoacetate mitochondrial transport via H+ symport | Acetoacetate [cytosol] + H+ [cytosol] <-> Acetoacetate [mitochondrion] + H+ [mitochondrion] | several | - | SLC16A1 | -
O-acetylcarnintine transport into mitochondria via diffusion | O-Acetylcarnitine [cytosol] -> O-Acetylcarnitine [mitochondrion] | several | - | SLC25A20 | -
arginine mitochondrial transport via ornithine carrier | L-Arginine [cytosol] + H+ [mitochondrion] <-> H+ [cytosol] + L-Arginine [mitochondrion] | several | - | SLC25A2 or SLC25A15 | -
L-asparagine transport, mitochondrial | L-Asparagine [cytosol] <-> L-Asparagine [mitochondrion] | several | - | - | -
aspartate-glutamate mitochondrial shuttle | L-Glutamate [cytosol] + H+ [cytosol] + L-Aspartate [mitochondrion] <-> L-Aspartate [cytosol] + L-Glutamate [mitochondrion] + H+ [mitochondrion] | several | - | SLC25A12 or SLC25A13 | -
L-glutamate reversible transport via proton symport, mitochondrial | L-Glutamate [cytosol] + H+ [cytosol] <-> L-Glutamate [mitochondrion] + H+ [mitochondrion] | several | - | SLC25A12 or SLC25A13 or SLC25A22 or SLC25A18 | -
ADP/ATP transporter, mitochondrial | ADP [cytosol] + ATP [mitochondrion] <-> ATP [cytosol] + ADP [mitochondrion] | several | 2.7.4.6 | SLC25A4 or SLC25A5 or SLC25A6 | -
CO2 transport (diffusion), mitochondrial | CO2 [cytosol] <-> CO2 [mitochondrion] | several | - | - | -
L-carnitine transport out of mitochondria via diffusion | L-Carnitine [mitochondrion] <-> L-Carnitine [cytosol] | several | - | SLC25A20 | -
fumarate transport, mitochondrial | Fumarate [cytosol] + Phosphate [mitochondrion] <-> Phosphate [cytosol] + Fumarate [mitochondrion] | several | - | SLC25A10 | -
L-glutamine transport via electroneutral transporter | L-Glutamine [cytosol] <-> L-Glutamine [mitochondrion] | several | - | - | -
glycine passive transport to mitochondria | Glycine [cytosol] <-> Glycine [mitochondrion] | several | - | - | -
H2O transport, mitochondrial | H2O [cytosol] <-> H2O [mitochondrion] | several | - | AQP8 | -
Uncoupling protein | H+ [cytosol] <-> H+ [mitochondrion] | several | - | UCP3 or UCP1 or UCP2 or UCP3 or SLC25A27 or SLC25A14 or SLC25A14 | -
Lysine mitochondrial transport via ornithine carrier | L-Lysine [cytosol] + H+ [mitochondrion] <-> H+ [cytosol] + L-Lysine [mitochondrion] | several | - | SLC25A2 or SLC25A15 | -
O2 transport (diffusion) | O2 [cytosol] <-> O2 [mitochondrion] | several | - | - | -
ornithine mitochondrial transport via proton antiport | H+ [cytosol] + Ornithine [mitochondrion] <-> Ornithine [cytosol] + H+ [mitochondrion] | several | - | SLC25A2 or SLC25A15 | -
ornithine mitochondrial transport exchange with citruline | L-Citrulline [cytosol] + H+ [cytosol] + Ornithine [mitochondrion] <-> Ornithine [cytosol] + L-Citrulline [mitochondrion] + H+ [mitochondrion] | several | - | SLC25A15 or SLC25A2 | -
phosphatidylethanolamine scramblase | phosphatidylethanolamine (homo sapiens) [cytosol] <-> phosphatidylethanolamine (homo sapiens) [mitochondrion] | several | - | - | -
L-proline transport, mitochondrial | L-Proline [cytosol] <-> L-Proline [mitochondrion] | several | - | - | -
phosphatidylserine flippase | ATP [cytosol] + H2O [cytosol] + phosphatidylserine (homo sapiens) [cytosol] -> ADP [cytosol] + H+ [cytosol] + Phosphate [cytosol] + phosphatidylserine (homo sapiens) [mitochondrion] | several | - | ATP8A1 or ATP10A | -
pyruvate mitochondrial transport via proton symport | H+ [cytosol] + Pyruvate [cytosol] <-> H+ [mitochondrion] + Pyruvate [mitochondrion] | several | - | SLC16A1 | -
alpha-ketoglutarate/malate transporter | L-Malate [cytosol] + 2-Oxoglutarate [mitochondrion] <-> 2-Oxoglutarate [cytosol] + L-Malate [mitochondrion] | several | - | SLC25A11 | -
citrate transport, mitochondrial | Citrate [cytosol] + L-Malate [mitochondrion] <-> L-Malate [cytosol] + Citrate [mitochondrion] | several | - | SLC25A1 | -

Subsystem: Transport, Mitochondrial